Ubiquinone and other terpenoid-quinone biosynthesis in Levilactobacillus brevis
Subsystem of Lactobacillus brevis subsp gravesensis ATCC 27305 (princebaban11-AxcGod/Cognibiota_Insilico), a genome-scale metabolic model of Levilactobacillus brevis. It holds 3 reactions and 5 genes.
The model file names no subsystems; reactions are grouped by the subsystem or pathway that their identifiers have in BiGG, VMH, KEGG or MetaCyc, so a group may be only a fragment of its pathway.

- S-Adenosyl-L-methionine + Demethylphylloquinone ⇌ S-Adenosyl-L-homocysteine + Proton + Vitamin-K in the cytosol. 2-heptaprenyl-1,4-naphthoquinone methyltransferase (EC 2.1.1.163), encoded by 525310.3.peg.102 or 525310.3.peg.102 or 525310.3.peg.359.
- 2-Demethylmenaquinone 8 + S-Adenosyl-L-methionine ⇌ S-Adenosyl-L-homocysteine + Proton + Menaquinone 8 in the cytosol. S-adenosylmethione:2-demthylmenaquinone methyltransferase (menaquinone 8), encoded by 525310.3.102.peg.
- 1,4-Dihydroxy-2-naphthoyl-CoA + Water → Coenzyme A + 1,4-Dihydroxy-2-naphthoate + Proton in the cytosol. 1,4-dihydroxy-2-naphthoyl-CoA hydrolase, encoded by 525310.3.130.peg or 525310.3.2609.peg.